Primary amine metabolism in Yersinia enterocolitica subsp palearctica 647 5307
Subsystem of AGORA2 Yersinia enterocolitica subsp palearctica 647 5307, a genome-scale metabolic model of Yersinia enterocolitica subsp palearctica 647 5307, version 2.01. It holds 3 reactions and 2 genes.

1. N-Methyl-2-oxoglutaramate methylamidohydrolase
   H2O + N-Methyl-2-oxoglutaramate <-> 2-Oxoglutarate + methylammonium  (cytosol)
   Genes: WP_038891724.1

2. NADH:trimethylamine-N-oxide oxidoreductase, irreversible
   FAD + H2O + trimethylamine -> FADH2 + H+ + Trimethylamine N-oxide  (cytosol)
   Genes: YEPA_RS03925

3. NADH:trimethylamine-N-oxide oxidorductase, irreversible
   2 H+ + NADH + Trimethylamine N-oxide -> H2O + NAD+ + trimethylamine  (cytosol)
   Genes: YEPA_RS03925